model_An gapfilled from CarveMe reactions (pramotec/GSMN_chlamy): Fatty Acid Metabolism
Organism: an organism or community that the file does not name
23 reactions.
The model file names no subsystems; reactions are grouped by the subsystem or pathway that their identifiers have in BiGG, VMH, KEGG or MetaCyc, so a group may be only a fragment of its pathway.

1. long-chain-fatty-acid-[acyl-carrier-protein] ligase (18:1(9Z)) (AACP1819ZS)
   acyl carrier protein + ATP + octadecenoate (18:1(9Z)) -> AMP + H+ + cis-octadec-9-enoyl-[acyl-carrier protein] ((9Z)-n-C18:1) + Diphosphate  (chloroplast)

2. butanoyl-CoA:acetyl-CoA C-butanoyltransferase (ACACT2), EC 2.3.1.16, 2.3.1.9
   3-Oxohexanoyl-CoA + CoA <-> Acetyl-CoA + Butanoyl-CoA  (glyoxysome)

3. Hexanoyl-CoA:acetyl-CoA C-acyltransferase (ACACT3), EC 2.3.1.9
   3-Oxooctanoyl-CoA + CoA <-> Acetyl-CoA + Hexanoyl-CoA (n-C6:0CoA)  (glyoxysome)

4. Hexanoyl-CoA:(acceptor) 2,3-oxidoreductase (ACOA60OR), EC 1.3.99.3
   FAD + Hexanoyl-CoA (n-C6:0CoA) -> FADH2 + trans-Hex-2-enoyl-CoA  (glyoxysome)

5. Butanoyl-CoA:oxygen 2-oxidoreductase (ACOA40OR), EC 1.3.3.6, 1.3.8.1, 1.3.8.7
   Butanoyl-CoA + FAD -> Crotonoyl-CoA + FADH2  (glyoxysome)

6. Decanoyl-CoA:(acceptor) 2,3-oxidoreductase (ACOA100OR), EC 1.3.99.3
   Decanoyl-CoA (n-C10:0CoA) + FAD -> trans-Dec-2-enoyl-CoA + FADH2  (glyoxysome)

7. Lauroyl-CoA:(acceptor) 2,3-oxidoreductase (ACOA120OR), EC 1.3.3.6, 1.3.8.7, 1.3.8.8
   Dodecanoyl-CoA (n-C12:0CoA) + FAD -> trans-Dodec-2-enoyl-CoA + FADH2  (glyoxysome)

8. Tetradecanoyl-CoA:(acceptor) 2,3-oxidoreductase (ACOA140OR), EC 1.3.3.6, 1.3.8.7, 1.3.8.8
   FAD + Tetradecanoyl-CoA (n-C14:0CoA) -> FADH2 + trans-Tetradec-2-enoyl-CoA  (glyoxysome)

9. Palmitoyl-CoA:oxygen 2-oxidoreductase (ACOA160OR), EC 1.3.3.6, 1.3.8.7, 1.3.8.8
   FAD + Palmitoyl-CoA (n-C16:0CoA) -> FADH2 + trans-Hexadec-2-enoyl-CoA  (glyoxysome)

10. Octanoyl-CoA:oxygen 2-oxidoreductase (ACOA80OR), EC 1.3.3.6, 1.3.8.7, 1.3.8.8
   FAD + Octanoyl-CoA (n-C8:0CoA) -> FADH2 + trans-Oct-2-enoyl-CoA  (glyoxysome)

11. Coniferonic acid:CoA ligase (AMP-forming) (CACOAL)
   ATP + coniferonic acid (18:4(5Z,9Z,12Z,15Z)) + CoA -> AMP + coniferonyl-coa + H+ + Diphosphate  (cytosol)

12. linoleoyl-CoA hydrolase (18:2(9Z,12Z)) (FACOAE1829Z12Z), EC 3.1.2, 3.1.2.2
   H2O + linoleic coenzyme A -> CoA + H+ + linoleic acid (all cis C18:2) n-6  (cytosol)

13. malonyl-CoA:[acyl-carrier-protein] S-malonyltransferase (MCOATAm), EC 2.3.1.-, 2.3.1.0, 2.3.1.39
   acyl carrier protein + Malonyl-CoA <-> CoA + Malonyl-[acyl-carrier protein]  (mitochondria)

14. Pinolenic acid:CoA ligase (AMP-forming) (PACOAL)
   ATP + CoA + pinolenic acid (18:3(5Z,9Z,12Z)) -> AMP + pinolenyl-coa + Diphosphate  (cytosol)

15. Fatty acid synthase  n C180 (FAS180), EC 2.3.1.85
   3 H+ + Hexadecanoate (n-C16:0) + Malonyl-CoA + 2 NADPH -> CO2 + CoA + H2O + 2 NADP+ + octadecanoate (n-C18:0)  (cytosol)

16. Fatty acid synthase  n C181 (FAS181)
   4 H+ + Hexadecanoate (n-C16:0) + Malonyl-CoA + 3 NADPH + O2 -> CO2 + CoA + 3 H2O + 3 NADP+ + octadecenoate (18:1(11Z))  (cytosol)

17. Malonyl-CoA Decarboxylase cytoplasmic (MCD), EC 4.1.1.9
   H+ + Malonyl-CoA -> Acetyl-CoA + CO2  (cytosol)

18. cytochrome P-450 reductase, chloroplast (CYTP450Rh), EC 1.6.2.4
   Oxidized flavoprotein (cytochrome P-450) + H+ + NADPH <-> Reduced flavoprotein (cytochrome P-450) + NADP+  (chloroplast)

19. fatty acid omega-hydroxylase (12:0) (FAH120)
   Reduced flavoprotein (cytochrome P-450) + Dodecanoate (n-C12:0) + O2 -> Oxidized flavoprotein (cytochrome P-450) + H2O + omega hydroxy dodecanoate (n-C12:0)  (chloroplast)

20. fatty acid omega-hydroxylase (14:0) (FAH140)
   Reduced flavoprotein (cytochrome P-450) + O2 + tetradecanoate (n-C14:0) -> Oxidized flavoprotein (cytochrome P-450) + H2O + omega hydroxy tetradecanoate (n-C14:0)  (chloroplast)

21. fatty acid omega-hydroxylase (16:0) (FAH160)
   Reduced flavoprotein (cytochrome P-450) + Hexadecanoate (n-C16:0) + O2 -> Oxidized flavoprotein (cytochrome P-450) + H2O + omega hydroxy hexadecanoate (n-C16:0)  (chloroplast)

22. fatty acid omega-hydroxylase (18:1(9Z)) (FAH1819Z)
   Reduced flavoprotein (cytochrome P-450) + O2 + octadecenoate (18:1(9Z)) -> Oxidized flavoprotein (cytochrome P-450) + H2O + omega hydroxy octadecenoate (18:1(9Z))  (chloroplast)

23. fatty acid omega-hydroxylase (18:2(9Z,12Z)) (FAH1829Z12Z)
   Reduced flavoprotein (cytochrome P-450) + linoleic acid (all cis C18:2) n-6 + O2 -> Oxidized flavoprotein (cytochrome P-450) + H2O + omega hydroxy linoleate (18:2(9Z,12Z))  (chloroplast)